C_symbiosum (DriesClose/Validation-PaRMMoSaHN): icosapentaenoate biosynthesis II (6-desaturase, mammals)
Organism: an organism or community that the file does not name
33 reactions.

1. Butanoate:CoA ligase (AMP-forming), EC 6.2.1.3
   ATP + CoA + Butyrate => PPi + H+ + AMP + Butyryl-CoA  (cytosol)

2. Palmitate:CoA ligase (AMP-forming), EC 6.2.1.3
   ATP + CoA + Palmitate => PPi + H+ + AMP + Palmitoyl-CoA  (cytosol)

3. FACOAL140(ISO), EC 6.2.1.3
   ATP + CoA + fa1 => PPi + AMP + fa1coa  (cytosol)

4. FACOAL150(anteiso), EC 6.2.1.3
   ATP + CoA + fa4 => PPi + AMP + fa4coa  (cytosol)

5. FACOAL150(ISO), EC 6.2.1.3
   ATP + CoA + fa3 => PPi + AMP + fa3coa  (cytosol)

6. FACOAL160(ISO), EC 6.2.1.3
   ATP + CoA + fa6 => PPi + AMP + fa6coa  (cytosol)

7. FACOAL170(anteiso), EC 6.2.1.3
   ATP + CoA + fa12 => PPi + AMP + fa12coa  (cytosol)

8. FACOAL170(ISO), EC 6.2.1.3
   ATP + CoA + fa11 => PPi + AMP + fa11coa  (cytosol)

9. acyl-coenzyme A ligase, EC 6.2.1.3
   ATP + CoA + Myristic acid => PPi + H+ + AMP + Myristoyl-CoA  (cytosol)

10. fatty-acid-CoA ligase (decanoate transport via vectoral Co-A coupling), EC 6.2.1.3
   ATP [cytosol] + CoA [cytosol] + H+ [extracellular space] + Decanoate [extracellular space] => PPi [cytosol] + 2 H+ [cytosol] + AMP [cytosol] + Decanoyl-CoA [cytosol]

11. fatty-acid-CoA ligase (dodecanoate transport via vectoral Co-A coupling), EC 6.2.1.3
   ATP [cytosol] + CoA [cytosol] + H+ [extracellular space] + ddca [extracellular space] => PPi [cytosol] + 2 H+ [cytosol] + AMP [cytosol] + Lauroyl-CoA [cytosol]

12. fatty-acid-CoA ligase (tetradecanoate transport via vectoral Co-A coupling), EC 6.2.1.3
   ATP [cytosol] + CoA [cytosol] + H+ [extracellular space] + Myristic acid [extracellular space] => PPi [cytosol] + 2 H+ [cytosol] + AMP [cytosol] + Myristoyl-CoA [cytosol]

13. fatty-acid-CoA ligase (tetradecenoate transport via vectoral Co-A coupling), EC 6.2.1.3
   ATP [cytosol] + CoA [cytosol] + H+ [extracellular space] + tetradecenoate [extracellular space] => PPi [cytosol] + H+ [cytosol] + AMP [cytosol] + Tetradecenoyl-CoA [cytosol]

14. fatty-acid-CoA ligase (hexadecanoate transport via vectoral Co-A coupling), EC 6.2.1.3
   ATP [cytosol] + CoA [cytosol] + H+ [extracellular space] + Palmitate [extracellular space] => PPi [cytosol] + 2 H+ [cytosol] + AMP [cytosol] + Palmitoyl-CoA [cytosol]

15. fatty-acid-CoA ligase (hexadecenoate transport via vectoral Co-A coupling), EC 6.2.1.3
   ATP [cytosol] + CoA [cytosol] + H+ [extracellular space] + hexadecenoate [extracellular space] => PPi [cytosol] + H+ [cytosol] + AMP [cytosol] + Hexadecenoyl-CoA [cytosol]

16. fatty-acid-CoA ligase (octadecanoate transport via vectoral Co-A coupling), EC 6.2.1.3
   ATP [cytosol] + CoA [cytosol] + H+ [extracellular space] + ocdca [extracellular space] => PPi [cytosol] + 2 H+ [cytosol] + AMP [cytosol] + strcoa [cytosol]

17. fatty-acid-CoA ligase (octadecenoate transport via vectoral Co-A coupling), EC 6.2.1.3
   ATP [cytosol] + CoA [cytosol] + H+ [extracellular space] + octadecenoate [extracellular space] => PPi [cytosol] + H+ [cytosol] + AMP [cytosol] + Octadecenoyl-CoA [cytosol]

18. fatty-acid-CoA ligase (hexanoate transport via vectoral Co-A coupling), EC 6.2.1.3
   ATP [cytosol] + CoA [cytosol] + H+ [extracellular space] + Hexanoate [extracellular space] => PPi [cytosol] + 2 H+ [cytosol] + AMP [cytosol] + Hexanoyl-CoA [cytosol]

19. fatty-acid-CoA ligase (octanoate transport via vectoral Co-A coupling), EC 6.2.1.3
   ATP [cytosol] + CoA [cytosol] + H+ [extracellular space] + octanoate [extracellular space] => PPi [cytosol] + 2 H+ [cytosol] + AMP [cytosol] + Octanoyl-CoA [cytosol]

20. octanoyl-CoA ligase, EC 6.2.1.3
   ATP + CoA + octanoate => PPi + H+ + AMP + Octanoyl-CoA  (cytosol)

21. fatty-acid--CoA ligase (octadecynoate), EC 6.2.1.3
   ATP + CoA + octadecynoate => PPi + AMP + Octadecynoyl-CoA  (cytosol)

22. acyl-coenzyme A ligase, EC 6.2.1.3
   ATP + CoA + ocdca => PPi + H+ + AMP + strcoa  (cytosol)

23. acyl-coenzyme A ligase, EC 6.2.1.3
   ATP + CoA + ddca => PPi + H+ + AMP + Lauroyl-CoA  (cytosol)

24. fatty-acid--CoA ligase (decanoate), peroxisomal, EC 6.2.1.3
   ATP + CoA + Decanoate => PPi + H+ + AMP + Decanoyl-CoA  (cytosol)

25. fatty-acid--CoA ligase (Iso-C16:1), EC 6.2.1.3
   ATP + CoA + Fatty acid (Iso-C16:1) <=> PPi + H+ + AMP + Iso-C16:1 CoA  (cytosol)

26. fatty-acid--CoA ligase (anteiso-C17:1), EC 6.2.1.3
   ATP + CoA + Fatty acid (Anteiso-C17:1) <=> PPi + H+ + AMP + Anteiso-C17:1 CoA  (cytosol)

27. fatty-acid--CoA ligase (Iso-C17:1), EC 6.2.1.3
   ATP + CoA + Fatty acid (Iso-C17:1) <=> PPi + H+ + AMP + Iso-C17:1 CoA  (cytosol)

28. fatty-acid--CoA ligase (Iso-C14:0), EC 6.2.1.3
   ATP + CoA + fa1 => PPi + AMP + Iso-C14:0 CoA  (cytosol)

29. fatty-acid--CoA ligase (anteiso-C15:0), EC 6.2.1.3
   ATP + CoA + fa4 => PPi + AMP + Anteiso-C15:0 CoA  (cytosol)

30. fatty-acid--CoA ligase (Iso-C15:0), EC 6.2.1.3
   ATP + CoA + fa3 => PPi + AMP + Iso-C15:0 CoA  (cytosol)

31. fatty-acid--CoA ligase (Iso-C16:0), EC 6.2.1.3
   ATP + CoA + fa6 => PPi + AMP + Iso-C16:0 CoA  (cytosol)

32. fatty-acid--CoA ligase (Iso-C17:0), EC 6.2.1.3
   ATP + CoA + fa11 => PPi + AMP + Iso-C17:0 CoA  (cytosol)

33. acyl coa transferase (c18:1(c9)), EC 6.2.1.3
   ATP + CoA + Oleate => PPi + H+ + AMP + cis-octadec-9-enoyl-coa  (cytosol)